One subsystem of Model Exported from COBRA Toolbox (emilpaulitz/PCM), a genome-scale metabolic model of an organism or community that the file does not name: 12 reactions and 5 genes.

reaction | equation | compartment | EC | gene rule | PMID
GTP 7,8-8,9-dihydrolase (diphosphate-forming) | 4 H2O, water + Guanosine triphosphate ⇌ 2 Orthophosphate + Formate + H+, proton + 2,5-Diamino-6-(5-phospho-D-ribosylamino)pyrimidin-4(3H)-one | chloroplast | 3.5.4.25 | ATKyr_1_5G62860 | -
5-amino-6-(5-phospho-D-ribitylamino)uracil phosphohydrolase | H2O, water + 5-Amino-6-(5'-phospho-D-ribitylamino)uracil ⇌ Orthophosphate + 2 H+, proton + 5-Amino-6-(1-D-ribitylamino)uracil | chloroplast | 3.1.3.104 | ATKyr_1_4G18880 | -
D-ribulose 5-phosphate formate-lyase (L-3,4-dihydroxybutan-2-one 4-phosphate-forming) | H+, proton + Ribulose 5-phosphate → Formate + L-3,4-Dihydroxybutan-2-one 4-phosphate | chloroplast | 4.1.99.12 | ATKyr_1_5G62860 | -
lumazine synthase; 2.5.1.78 | 5-Amino-6-(1-D-ribitylamino)uracil + L-3,4-Dihydroxybutan-2-one 4-phosphate ⇌ 2 H2O, water + Orthophosphate + 2 H+, proton + 6,7-Dimethyl-8-(D-ribityl)lumazine | chloroplast | 2.5.1.78 | - | -
diaminohydroxyphosphoribosylaminopyrimidine deaminase; 3.5.4.26 | H2O, water + H+, proton + 2,5-Diamino-6-(5-phospho-D-ribosylamino)pyrimidin-4(3H)-one → Ammonia + 5-Amino-6-(5'-phosphoribosylamino)uracil | chloroplast | 3.5.4.26 | ATKyr_1_4G28330 | -
aminodioxyphosphoribosylaminopyrimidine reductase; 1.1.1.193 | NADPH + H+, proton + 5-Amino-6-(5'-phosphoribosylamino)uracil → NADP+ + 5-Amino-6-(5'-phospho-D-ribitylamino)uracil | chloroplast | 1.1.1.193 | ATKyr_1_4G28330 | -
FAD nucleotidohydrolase; 3.6.1.18 | H2O, water + FAD; Flavin adenine dinucleotide → Adenosine 5-monophosphate + 2 H+, proton + FMN; Riboflavin-5-phosphate | chloroplast | 3.6.1.18 | ATKyr_1_2G42480 | -
FAD synthase; 2.7.7.2 | Adenosine 5-triphosphate + H+, proton + FMN; Riboflavin-5-phosphate → Diphosphate, Pyrophosphate + FAD; Flavin adenine dinucleotide | chloroplast | 2.7.7.2 | - | -
FADH2:NADP+ oxidoreductase | NADPH + H+, proton + FAD; Flavin adenine dinucleotide ⇌ NADP+ + FADH2 | chloroplast | 1.5.1.30, 1.5.1.45 | unknown gene | -
riboflavin kinase; 2.7.1.26 | Adenosine 5-triphosphate + H+, proton + Riboflavin → Adenosine 5-diphosphate + FMN; Riboflavin-5-phosphate | chloroplast | 2.7.1.26 | - | -
riboflavin synthase; 2.5.1.9 | 2 6,7-Dimethyl-8-(D-ribityl)lumazine → 5-Amino-6-(1-D-ribitylamino)uracil + Riboflavin | chloroplast | 2.5.1.9 | ATKyr_1_2G21970 | -
riboflavin transporter | Riboflavin [chloroplast] → Riboflavin [cytosol] | several | - | - | -

Subsystem: Riboflavin metabolism